AGORA2 Escherichia coli 101 1: Pentose and glucuronate interconversions
Organism: Escherichia coli 101 1
29 reactions and 55 genes.

reaction | equation | compartment | EC | gene rule | PMID
2-dehydro-3-deoxy-D-pentonate aldolase | 2-Dehydro-3-deoxy-L-pentonate <=> glycolaldehyde + Pyruvate | cytosol | - | WP_001198722.1 or WP_001116469.1 | -
2-Dehydro-3-deoxy-D-fuconate glycolaldehyde | 2-Dehydro-3-deoxy-D-fuconate <=> (R)-lactaldehyde + Pyruvate | cytosol | - | WP_001198722.1 or WP_001116469.1 | -
lacaldehyde reductase (R-propane-1,2-diol forming) | proton + (R)-lactaldehyde + Nicotinamide adenine dinucleotide - reduced <=> (R)-propane-1,2-diol + Nicotinamide adenine dinucleotide | cytosol | 1.1.1.77 | WP_000013582.1 or EC1011_RS21760 | -
arabinose-5-phosphate isomerase | D-ribulose 5-phosphate(2-) <=> D-Arabinose 5-phosphate | cytosol | 5.3.1.13 | (EC1011_RS19320 or EC1011_RS06395) or EC1011_RS23455 | -
ATP:D-arabinose 5-phosphotransferase | D-Arabinose + ATP <=> ADP + D-Arabinose 5-phosphate + proton | cytosol | - | EC1011_RS00320 or EC1011_RS16235 | -
altronate hydrolase | D-Altronate => 2-Dehydro-3-deoxy-D-gluconate + Water | cytosol | 4.2.1.7 | WP_001199352.1 or EC1011_RS17065 | -
2-dehydro-3-deoxygluconokinase | 2-Dehydro-3-deoxy-D-gluconate + ATP => 2-Dehydro-3-deoxy-D-gluconate 6-phosphate + ADP + proton | cytosol | 2.7.1.178, 2.7.1.45 | EC1011_RS01350 | -
2-deoxy-D-gluconate 3-dehydrogenase | 2-Dehydro-3-deoxy-D-gluconate + Nicotinamide adenine dinucleotide <=> 2,5-Diketo-3-deoxy-D-gluconate + proton + Nicotinamide adenine dinucleotide - reduced | cytosol | - | EC1011_RS23460 or WP_000603518.1 | -
L-arabinose isomerase | L-arabinose <=> L-Ribulose | cytosol | 5.3.1.4 | (EC1011_RS20480 or WP_000151734.1) or (EC1011_RS05510 or EC1011_RS02385 or WP_001170664.1) | -
ATP:D-glucuronate 1-phosphotransferase | ATP + D-glucuronate <=> 1-Phospho-alpha-D-glucuronate + ADP | cytosol | - | EC1011_RS21745 | -
2-deoxy-D-gluconate 3-dehydrogenase | 2-Deoxy-D-gluconate + Nicotinamide adenine dinucleotide <=> 3-Dehydro-2-deoxy-D-gluconate + proton + Nicotinamide adenine dinucleotide - reduced | cytosol | - | WP_000603518.1 or EC1011_RS23460 | -
D ribose aldose ketose isomerase | D-ribose <=> D-ribulose | cytosol | - | EC1011_RS07775 | -
L-Galactono-1,4-lactone:oxygen 3-oxidoreductase | L-Galactono-1,4-lactone + O2 <=> L-ascorbate + Hydrogen peroxide + proton | cytosol | - | WP_000853959.1 | -
ATP:D-galacturonate 1-phosphotransferase | ATP + D-Galacturonate <=> ADP + D-Galacturonate 1-phosphate | cytosol | - | WP_001295424.1 | -
glucuronate isomerase (D-glucuronate) | D-glucuronate <=> D-Fructuronate | cytosol | 5.3.1.12 | (EC1011_RS17070 or WP_000187442.1) or WP_000586425.1 | -
Mannonate oxidoreductase | D-Mannonate + Nicotinamide adenine dinucleotide <=> D-Fructuronate + proton + Nicotinamide adenine dinucleotide - reduced | cytosol | 1.1.1.57 | (EC1011_RS05155 or EC1011_RS11505 or WP_000527825.1) or WP_000208194.1 | -
glucuronate isomerase (D-galacturonate) | D-Galacturonate <=> D-Tagaturonate | cytosol | 5.3.1.12 | (WP_000187442.1 or EC1011_RS17070) or WP_000586425.1 | -
tagaturonate reductase | D-Altronate + Nicotinamide adenine dinucleotide <=> proton + Nicotinamide adenine dinucleotide - reduced + D-Tagaturonate | cytosol | 1.1.1.58 | WP_000854633.1 or EC1011_RS05035 | -
3-keto-L-gulonate 6-phosphate decarboxylase | 3-keto-L-gulonate-6-phosphate + proton => Carbon dioxide + L-Xylulose 5-phosphate | cytosol | 4.1.1.85 | EC1011_RS21070 | -
L-ribulose-5-phosphate 3-epimerase | L-Ribulose 5-phosphate <=> L-Xylulose 5-phosphate | cytosol | 5.1.3.22, 5.-.-.- | EC1011_RS21065 or (WP_001295268.1 or EC1011_RS22340) | -
D-mannonate hydrolyase | D-Mannonate => 2-Dehydro-3-deoxy-D-gluconate + Water | cytosol | 4.2.1.8 | WP_000438582.1 or EC1011_RS11510 | -
ATP:D-ribulose-5-phosphate 1-phosphotransferase | ATP + D-ribulose 5-phosphate(2-) <=> ADP + proton + D-Ribulose 1,5-bisphosphate | cytosol | 2.7.1.19 | WP_001274680.1 or EC1011_RS19785 | -
L-ribulose-phosphate 4-epimerase | L-Ribulose 5-phosphate <=> D-xylulose 5-phosphate(2-) | cytosol | 5.1.3.4 | WP_001170843.1 or EC1011_RS20485 or WP_000893118.1 or WP_000888655.1 | -
Rhamnulokinase | ATP + L-xylulose <=> ADP + proton + L-Xylulose 1-phosphate | cytosol | 2.7.1.5 | EC1011_RS14805 or WP_000144075.1 | -
UDP-glucose 4,6-hydro-lyase (UDP-4-dehydro-6-deoxy-D-glucose-forming) | UDPglucose <=> Water + UDP-4-dehydro-6-deoxy-D-glucose | cytosol | - | WP_000438582.1 or EC1011_RS11510 | -
UDPglucoseNAD+ oxidoreductase | Water + 2 Nicotinamide adenine dinucleotide + UDPglucose <=> 3 proton + 2 Nicotinamide adenine dinucleotide - reduced + UDP-D-glucuronate | cytosol | 1.1.1.22 | EC1011_RS06360 or WP_000704910.1 or EC1011_RS02275 or WP_000704859.1 | -
xylose isomerase | aldehydo-D-xylose <=> D-xylulose | cytosol | 5.3.1.5 | (WP_001149592.1 or EC1011_RS01105) or (WP_000789986.1 or EC1011_RS08430) | -
3-Dehydro-L-gulonate:NAD+ 2-oxidoreductase | 3-dehydro-L-gulonate + Nicotinamide adenine dinucleotide phosphate <=> (4R,5S)-4,5,6-trihydroxy-2,3-dioxohexanoate + proton + Nicotinamide adenine dinucleotide phosphate - reduced | cytosol | 1.1.1.130 | EC1011_RS01050 or EC1011_RS01050 | -
2,3 dioxo-L-gulonate reductase | (4R,5S)-4,5,6-trihydroxy-2,3-dioxohexanoate + proton + Nicotinamide adenine dinucleotide - reduced => 3-dehydro-L-gulonate + Nicotinamide adenine dinucleotide | cytosol | 1.1.1.- | EC1011_RS01050 or EC1011_RS01050 | -

Genes: WP_001198722.1, WP_001116469.1, EC1011_RS01050, EC1011_RS19320, EC1011_RS06395, EC1011_RS23455, WP_001199352.1, EC1011_RS17065, EC1011_RS00320, EC1011_RS16235, EC1011_RS20480, WP_000151734.1, EC1011_RS05510, EC1011_RS02385, WP_001170664.1, EC1011_RS01350, EC1011_RS23460, WP_000603518.1, EC1011_RS21745, EC1011_RS07775, WP_000853959.1, WP_001295424.1, EC1011_RS17070, WP_000187442.1, WP_000586425.1, EC1011_RS21070, WP_000013582.1, EC1011_RS21760, EC1011_RS05155, EC1011_RS11505, WP_000527825.1, WP_000208194.1, WP_000438582.1, EC1011_RS11510, WP_001274680.1, EC1011_RS19785, EC1011_RS21065, WP_001295268.1, EC1011_RS22340, WP_001170843.1, EC1011_RS20485, WP_000893118.1, WP_000888655.1, EC1011_RS14805, WP_000144075.1, WP_000854633.1, EC1011_RS05035, EC1011_RS06360, WP_000704910.1, EC1011_RS02275, WP_000704859.1, WP_001149592.1, EC1011_RS01105, WP_000789986.1, EC1011_RS08430